One subsystem of BiGGr 562_47724, a genome-scale metabolic model of Escherichia coli (genome 562.47724): 16 reactions and 15 genes.
The model file names no subsystems; reactions are grouped by the subsystem or pathway that their identifiers have in BiGG, VMH, KEGG or MetaCyc, so a group may be only a fragment of its pathway.

- (2R,3S)-3-isopropylmalate(2-) + NAD(1-) → (2S)-2-isopropyl-3-oxosuccinate(2-) + hydron + NADH(2-) in the cytosol. 3-isopropylmalate dehydrogenase (EC 1.1.1.85), encoded by AGOBELDC_03837.
- (2S)-2-isopropyl-3-oxosuccinate(2-) + hydron → 4-methyl-2-oxopentanoate + CO2 in the cytosol. 2-Oxo-4-methyl-3-carboxypentanoate decarboxylation (EC 1.1.1.85), spontaneous (no gene).
- 4-methyl-2-oxopentanoate + L-glutamate(1-) → 2-oxoglutarate(2-) + L-leucine zwitterion in the cytosol. leucine transaminase (irreversible) (EC 2.6.1.42, 2.6.1.6, 2.6.1.67), encoded by AGOBELDC_03006 or AGOBELDC_03324.
- 2-oxoglutarate(2-) + L-isoleucine zwitterion ⇌ (S)-3-methyl-2-oxovalerate + L-glutamate(1-) in the cytosol. isoleucine transaminase (EC 2.6.1.42), encoded by AGOBELDC_03006.
- 2-oxoglutarate(2-) + L-valine zwitterion ⇌ 3-methyl-2-oxobutanoate + L-glutamate(1-) in the cytosol. valine transaminase (EC 2.6.1.42, 2.6.1.6), encoded by AGOBELDC_03006.
- 3-methyl-2-oxobutanoate + acetyl-CoA(4-) + H2O → (2S)-2-isopropylmalate(2-) + coenzyme A(4-) + hydron in the cytosol. 2-isopropylmalate synthase (EC 2.3.3.13), encoded by AGOBELDC_03838.
- 2-isopropylmaleate(2-) + H2O ⇌ (2S)-2-isopropylmalate(2-) in the cytosol. 2-isopropylmalate hydratase (EC 4.2.1.33), encoded by AGOBELDC_03835 and AGOBELDC_03836.
- 2-oxobutanoate + hydron + pyruvate → (S)-2-acetyl-2-hydroxybutanoate + CO2 in the cytosol. 2-aceto-2-hydroxybutanoate synthase (EC 2.2.1.6), encoded by (AGOBELDC_02912 and AGOBELDC_02913) or (AGOBELDC_03840 and AGOBELDC_03841).
- (S)-2-acetyl-2-hydroxybutanoate + hydron + NADPH(4-) ⇌ (2R,3R)-2,3-dihydroxy-3-methylpentanoate + NADP(3-) in the cytosol. ketol-acid reductoisomerase (2-Acetolactate) (EC 1.1.1.86), encoded by AGOBELDC_03010.
- (2R,3R)-2,3-dihydroxy-3-methylpentanoate → (S)-3-methyl-2-oxovalerate + H2O in the cytosol. Dihydroxy-acid dehydratase (2,3-dihydroxy-3-methylpentanoate) (EC 4.2.1.9), encoded by AGOBELDC_03007.
- (R)-2,3-dihydroxy-3-methylbutanoate + NADP(3-) ⇌ (2S)-2-hydroxy-2-methyl-3-oxobutanoate + hydron + NADPH(4-) in the cytosol. ketol-acid reductoisomerase (2,3-dihydroxy-3-methylbutanoate) (EC 1.1.1.383, 1.1.1.86), encoded by AGOBELDC_03010.
- hydron + 2 pyruvate → (2S)-2-hydroxy-2-methyl-3-oxobutanoate + CO2 in the cytosol. acetolactate synthase (EC 2.2.1.6), encoded by (AGOBELDC_03840 and AGOBELDC_03841) or (AGOBELDC_02912 and AGOBELDC_02913).
- 3-methyl-2-oxobutanoate + L-alanine ⇌ pyruvate + L-valine zwitterion in the cytosol. Valine-pyruvate aminotransferase (EC 2.6.1.66), encoded by AGOBELDC_02803.
- (R)-2,3-dihydroxy-3-methylbutanoate → 3-methyl-2-oxobutanoate + H2O in the cytosol. dihydroxy-acid dehydratase (2,3-dihydroxy-3-methylbutanoate) (EC 4.2.1.9), encoded by AGOBELDC_03007.
- (2R,3S)-3-isopropylmalate(2-) ⇌ 2-isopropylmaleate(2-) + H2O in the cytosol. 3-isopropylmalate dehydratase (EC 4.2.1.33), encoded by AGOBELDC_03835 and AGOBELDC_03836.
- L-threonine zwitterion → 2-oxobutanoate + ammonium in the cytosol. L-threonine deaminase (EC 4.3.1.19), encoded by AGOBELDC_03008 or AGOBELDC_02350.

Genes: AGOBELDC_03006, AGOBELDC_03835, AGOBELDC_03836, AGOBELDC_02912, AGOBELDC_02913, AGOBELDC_03840, AGOBELDC_03841, AGOBELDC_03007, AGOBELDC_03324, AGOBELDC_03837, AGOBELDC_03010, AGOBELDC_03838, AGOBELDC_03008, AGOBELDC_02350, AGOBELDC_02803

Subsystem: Valine, leucine, and isoleucine metabolism